Organism: Mus musculus
Category: Metabolite Pathway / Metabolic

Description
A triglyceride (TG, triacylglycerol, TAG, or triacylglyceride) is an ester derived from glycerol and three fatty acids. Triglycerides are the main constituents of body fat in humans and other animals, as well as vegetable fat. They are also present in the blood to enable the bidirectional transference of adipose fat and blood glucose from the liver, and are a major component of human skin oils. (Wikipedia) De novo biosynthesis of triglycerides is also known as the phosphatidic acid pathway, and it is mainly associated with the liver and adipose tissue. All membrane-localized enzymes are coloured dark green in the image. First, dihydroxyacetone phosphate (or glycerone phosphate) from glycolysis is used by the cytosolic enzyme glycerol-3-phosphate dehydrogenase [NAD(+)] to synthesize sn-glycerol 3-phosphate. Second, the mitochondrial outer membrane enzyme glycerol-3-phosphate acyltransferase esterifies an acyl-group to the sn-1 position of sn-glycerol 3-phosphate to form 1-acyl-sn-glycerol 3-phosphate (lysophosphatidic acid or LPA). The next three steps are localized to the endoplasmic reticulum membrane. The enzyme 1-acyl-sn-glycerol-3-phosphate acyltransferase converts LPA into phosphatidic acid (1,2-diacyl-sn-glycerol 3-phosphate) by esterifying an acyl-group to the sn-2 position of the glycerol backbone. Next, magnesium-dependent phosphatidate phosphatase catalyzes the conversion of phosphatidic acid into diacylglycerol. Last, the enzyme diacylglycerol O-acyltransferase synthesizes triacylglycerol from diacylglycerol and a fatty acyl-CoA.

Proteins
Glycerol-3-phosphate dehydrogenase [NAD(+)], cytoplasmic (Gpd1, P13707); Glycerol-3-phosphate dehydrogenase [NAD(+)], cytoplasmic (Gpd1, Q5DTS5); Glycerol-3-phosphate acyltransferase; 1-acyl-sn-glycerol-3-phosphate acyltransferase

Genes in the diagram
Gpam, Agpat1, Lpin1, Dgat1

Metabolites
Coenzyme A; DG(21:0/i-13:0/0:0); Dihydroxyacetone phosphate; Glycerol 3-phosphate; Heneicosanoyl-CoA; Hydrogen Ion; Isotridecanoyl-CoA; LysoPA(21:0/0:0); NAD; NADH; PA(21:0/i-13:0); Phosphate; TG(21:0/i-13:0/13:0); Tridecanoyl-CoA; Water

Reactions among these elements
1. Dihydroxyacetone phosphate + NADH => Glycerol 3-phosphate + NAD; enzyme: Glycerol-3-phosphate dehydrogenase [NAD(+)], cytoplasmic (Gpd1)
2. Heneicosanoyl-CoA + Glycerol 3-phosphate => Coenzyme A + LysoPA(21:0/0:0); enzyme: Glycerol-3-phosphate acyltransferase (Gpam)
3. LysoPA(21:0/0:0) + Isotridecanoyl-CoA => Coenzyme A + PA(21:0/i-13:0); enzyme: 1-Acyl-sn-glycerol-3-phosphate acyltransferase (Agpat2)
4. PA(21:0/i-13:0) + Water => DG(21:0/i-13:0/0:0) + Phosphate; enzyme: Phosphatidate phosphatase (Lpin1)
5. DG(21:0/i-13:0/0:0) + Tridecanoyl-CoA => TG(21:0/i-13:0/13:0) + Coenzyme A; enzyme: Diacylglycerol O-acyltransferase

References
PMID 3027100, PMID 3755721, PMID 3015943, PMID 1721057, PMID 16682971, PMID 16141072, PMID 9299423, PMID 14656967, PMID 15367102, PMID 11792863, PMID 11138012, PMID 9789033

Pathway: De Novo Triacylglycerol Biosynthesis TG(21:0/i-13:0/13:0) (SMP0141779)